One subsystem of AGORA2 Escherichia coli KTE205, a genome-scale metabolic model of Escherichia coli KTE205, version 2.01: 45 reactions and 73 genes.

1. 1-Pyrroline-4-hydroxy-2-carboxylate aminohydrolase (decyclizing), EC 3.5.4.22
   1-Pyrroline-4-hydroxy-2-carboxylate + H2O + H+ ⇌ 2,5-Dioxopentanoate + Ammonium  (cytosol)
   Genes: A15K_RS22995

2. 5-deoxyadenosine nuclosidase
   5-Deoxyadenosine + H2O → 5-deoxyribose + Adenine  (cytosol)

3. acetylornithine transaminase, EC 2.6.1.11
   N(2)-acetyl-L-ornithine + 2-Oxoglutarate ⇌ 2-acetamido-5-oxopentanoate + L-glutamate  (cytosol)
   Genes: 1181751.3.4472_7.peg

4. glutamate 5-kinase, EC 2.7.2.11
   ATP + L-glutamate → ADP + L-Glutamate 5-phosphate  (cytosol)
   Genes: 1181751.3.243.peg

5. Glutamate-5-semialdehyde dehydrogenase, reversible, EC 1.2.1.41
   L-Glutamate 5-phosphate + H+ + NADPH ⇌ L-Glutamate 5-semialdehyde + NADP+ + phosphate  (cytosol)
   Genes: 1181751.3.244.peg

6. ornithine transacetylase, EC 2.3.1.35
   N(2)-acetyl-L-ornithine + L-glutamate ⇌ N-acetyl-L-glutamate(2-) + Ornithine  (cytosol)
   Genes: 1181751.3.4471_17.peg

7. acetylglutamate kinase, EC 2.7.2.8
   N-acetyl-L-glutamate(2-) + ATP → N-acetyl-L-gamma-glutamyl phosphate(3-) + ADP  (cytosol)
   Genes: (WP_001339391.1 or A15K_RS03750) or (A15K_RS03750 or WP_001339391.1)

8. L-Arginine:glycine amidinotransferase
   4-Aminobutanoate + L-arginine ⇌ 4-Guanidinobutanoate + Ornithine  (cytosol)
   Genes: WP_001540649.1 or A15K_RS03810 or A15K_RS00990 or A15K_RS12255 or A15K_RS21195

9. 4-Guanidinobutanoate amidinohydrolase
   4-Guanidinobutanoate + H2O ⇌ 4-Aminobutanoate + Urea  (cytosol)
   Genes: WP_001538353.1 or A15K_RS23280

10. Adenosylmethionine Decarboxylase, EC 4.1.1.50
   S-Adenosyl-L-methionine + H+ → S-Adenosylmethioninamine + CO2  (cytosol)
   Genes: A15K_RS00445

11. allophanate hydrolase, EC 3.5.1.54
   Allophanate + H2O + 3 H+ → 2 CO2 + 2 Ammonium  (cytosol)
   Genes: A15K_RS21715 and A15K_RS21720

12. amidase, EC 3.5.1.4
   4-Guanidinobutanamide + H2O → 4-Guanidinobutanoate + Ammonium  (cytosol)
   Genes: A15K_RS23885

13. amidase, EC 3.5.1.4
   H2O + 2-Phenylacetamide → Ammonium + phenylacetate  (cytosol)
   Genes: A15K_RS23885

14. amidase, EC 3.5.1.4
   Acetamide + H2O → Acetate + Ammonium  (cytosol)
   Genes: A15K_RS23885

15. amidase, EC 3.5.1.4
   Acrylamide + H2O → acrylate + Ammonium  (cytosol)
   Genes: A15K_RS23885

16. arginine decarboxylase, EC 4.1.1.19
   L-arginine + H+ → agmatinium(2+) + CO2  (cytosol)
   Genes: A15K_RS02825 or A15K_RS09970 or (WP_001295380.1 or WP_001540470.1 or A15K_RS02460 or WP_000671169.1)

17. agmatinase, EC 3.5.3.11
   agmatinium(2+) + H2O → Putrescine + Urea  (cytosol)
   Genes: WP_000105562.1 or A15K_RS09980

18. Spermidine:putrescine 4-aminobutyltransferase
   Putrescine + Spermidine ⇌ trimethylenediaminium + Homospermidine  (cytosol)
   Genes: WP_000197204.1 or A15K_RS03870

19. Putrescine:putrescine 4-aminobutyltransferase (ammonia-forming)
   2 Putrescine ⇌ Homospermidine + Ammonium  (cytosol)
   Genes: A15K_RS03870 or WP_000197204.1

20. Putrescine Transaminase, EC 2.6.1.29
   2-Oxoglutarate + Putrescine → 4-Aminobutanal + L-glutamate  (cytosol)
   Genes: A15K_RS08555 or WP_001297164.1

21. Arginine racemase
   L-arginine ⇌ D-arginine  (cytosol)
   Genes: A15K_RS04545 or A15K_RS12740

22. Arginine succinyltransferase, EC 2.3.1.109
   L-arginine + Succinyl-CoA → CoA + H+ + N2-Succinyl-L-arginine  (cytosol)
   Genes: WP_001538817.1 or A15K_RS16695

23. Succinylarginine dihydrolase, EC 2.6.1.69
   2 H2O + 2 H+ + N2-Succinyl-L-arginine → CO2 + 2 Ammonium + N2-Succinyl-L-ornithine  (cytosol)
   Genes: WP_001538815.1 or A15K_RS16705

24. Succinylornithine transaminase, EC 2.6.1.81
   2-Oxoglutarate + N2-Succinyl-L-ornithine → L-glutamate + N2-Succinyl-L-glutamate 5-semialdehyde  (cytosol)
   Genes: A15K_RS16690

25. Succinylglutamic semialdehyde dehydrogenase, EC 1.2.1.71
   H2O + NAD+ + N2-Succinyl-L-glutamate 5-semialdehyde → 2 H+ + NADH + N2-Succinyl-L-glutamate  (cytosol)
   Genes: A15K_RS16700

26. Succinylglutamate desuccinylase, EC 3.5.1.96
   H2O + N2-Succinyl-L-glutamate → L-glutamate + Succinate  (cytosol)
   Genes: (WP_000368502.1 or A15K_RS16710) or (A15K_RS16710 or WP_000368502.1)

27. Carbamate kinase
   ATP + CO2 + Ammonium → ADP + Carbamoyl phosphate + 2 H+  (cytosol)
   Genes: WP_000855408.1 or A15K_RS22475 or WP_000037976.1 or A15K_RS23335 or WP_001540234.1 or WP_000661659.1 or A15K_RS04675

28. N-acetylornithine carbamoyltransferase, EC 2.1.3.9
   N(2)-acetyl-L-ornithine + Carbamoyl phosphate → N-Acetyl-L-citrulline + phosphate  (cytosol)
   Genes: A15K_RS09990 or WP_000087285.1 or WP_000098601.1 or WP_001540229.1 or A15K_RS12250 or A15K_RS04700

29. Creatinine iminohydrolase
   creatinine + H2O + H+ ⇌ N-Methylhydantoin + Ammonium  (cytosol)
   Genes: A15K_RS18495 or WP_001176294.1

30. L-Erythro-4-Hydroxyglutamate:2-Oxoglutarate Aminotransferase, EC 2.6.1.1
   2-Oxoglutarate + erythro-4-hydroxy-L-glutamate(1-) → 4-hydroxy-2-oxoglutarate(2-) + L-glutamate  (cytosol)
   Genes: WP_000462681.1 or A15K_RS20705

31. 2-dehydro-3-deoxy-phosphogluconate aldolase, EC 4.1.2.14
   4-hydroxy-2-oxoglutarate(2-) ⇌ glyoxylate + Pyruvate  (cytosol)
   Genes: (A15K_RS16200 and A15K_RS16200) or A15K_RS16200

32. gamma-glutamyl-gamma aminobutyric acid dehydrogenase, EC 1.2.1.-
   gamma-glutamyl-gamma-butyraldehyde + H2O + NADP+ ⇌ gamma-glutamyl-gamma aminobutyric acid + 2 H+ + NADPH  (cytosol)
   Genes: WP_000799949.1 or WP_001289157.1 or A15K_RS06785

33. Gamma-glutamyl-gamma aminobutyric acid dehydrogenase, NAD, EC 1.2.1.-
   gamma-glutamyl-gamma-butyraldehyde + H2O + NAD+ ⇌ gamma-glutamyl-gamma aminobutyric acid + 2 H+ + NADH  (cytosol)
   Genes: A15K_RS06785 or WP_001289157.1 or WP_000799949.1

34. S-Adenosyl-L-methionine:[myelin-basic-protein]-arginine N-omega methyltransferase
   S-Adenosyl-L-methionine + [Myeline basic protein] L-arginine ⇌ S-Adenosyl-L-homocysteine + H+ + [Myeline basic protein] N(omega)-methyl-L-arginine  (cytosol)
   Genes: WP_001540407.1

35. methylthioadenosine nucleosidase, EC 3.2.2.16
   5-Methylthioadenosine + H2O → 5-Methylthio-D-ribose + Adenine  (cytosol)
   Genes: A15K_RS00250 and A15K_RS00250

36. 5-methylthioribose kinase, EC 2.7.1.100
   5-Methylthio-D-ribose + ATP → 5-Methylthio-5-deoxy-D-ribose 1-phosphate + ADP + H+  (cytosol)
   Genes: A15K_RS01585 or WP_000132327.1

37. 5-Methylthioribose-1-Phosphate Isomerase, EC 5.3.1.23
   5-Methylthio-5-deoxy-D-ribose 1-phosphate ⇌ 5-Methylthio-5-deoxy-D-ribulose 1-phosphate  (cytosol)
   Genes: A15K_RS01580 or WP_001022014.1

38. L-ProlineNADP+ 5-oxidoreductase, EC 1.5.1.2
   NADP+ + L-proline ⇌ 1-Pyrroline-5-carboxylate + 2 H+ + NADPH  (cytosol)
   Genes: WP_001538366.1 or A15K_RS23130

39. L-ProlineNAD+ 5-Oxidoreductase, EC 1.5.1.2, 1.5.99.8
   NAD+ + L-proline → 1-Pyrroline-5-carboxylate + 2 H+ + NADH  (cytosol)
   Genes: WP_001538366.1 or A15K_RS23130

40. Proline Dehydrogenase, EC 1.5.-.-, 1.5.99.8
   FAD + L-proline → 1-Pyrroline-5-carboxylate + FADH2 + H+  (cytosol)
   Genes: A15K_RS20360

41. Proline dehydrogenase (trans-4-Hydroxy-L-proline), EC 1.5.99.8
   trans-4-hydroxy-L-proline + FAD ⇌ L-1-Pyrroline-3-hydroxy-5-carboxylate + FADH2 + H+  (cytosol)
   Genes: A15K_RS20360

42. Glutathionylspermidine amidase, EC 3.5.1.78
   Glutathionylspermidine + H2O → Reduced glutathione + Spermidine  (cytosol)
   Genes: A15K_RS09050

43. Glutathionylspermidine synthetase, EC 6.3.1.8
   ATP + Reduced glutathione + Spermidine → ADP + Glutathionylspermidine + H+ + phosphate  (cytosol)
   Genes: A15K_RS09050

44. Spermidine acetyltransferase, EC 2.3.1.57
   Acetyl-CoA + Spermidine → N(1)-acetylspermidinium(2+) + CoA + H+  (cytosol)
   Genes: WP_001538774.1 or A15K_RS17490

45. Spermidine acetyltransferase (N8), EC 2.3.1.57, 2.6.1.29
   Acetyl-CoA + Spermidine → CoA + H+ + N(8)-acetylspermidinium(2+)  (cytosol)
   Genes: A15K_RS17490 or WP_001538774.1

Genes: A15K_RS22995, WP_001538353.1, A15K_RS23280, WP_001339391.1, A15K_RS03750, A15K_RS09990, WP_000087285.1, WP_000098601.1, WP_001540229.1, A15K_RS12250, A15K_RS04700, 1181751.3.4472_7.peg, A15K_RS00445, WP_000105562.1, A15K_RS09980, A15K_RS21715, A15K_RS21720, A15K_RS23885, WP_001540649.1, A15K_RS03810, A15K_RS00990, A15K_RS12255, A15K_RS21195, A15K_RS02825, A15K_RS09970, WP_001295380.1, WP_001540470.1, A15K_RS02460, WP_000671169.1, A15K_RS04545, A15K_RS12740, WP_001538817.1, A15K_RS16695, WP_000855408.1, A15K_RS22475, WP_000037976.1, A15K_RS23335, WP_001540234.1, WP_000661659.1, A15K_RS04675, A15K_RS18495, WP_001176294.1, A15K_RS16200, WP_000462681.1, A15K_RS20705, 1181751.3.244.peg, WP_000799949.1, WP_001289157.1, A15K_RS06785, 1181751.3.243.peg, A15K_RS09050, WP_001540407.1, A15K_RS00250, A15K_RS01580, WP_001022014.1, A15K_RS01585, WP_000132327.1, 1181751.3.4471_17.peg, WP_001538366.1, A15K_RS23130, A15K_RS20360, WP_000197204.1, A15K_RS03870, A15K_RS08555, WP_001297164.1, WP_001538815.1, A15K_RS16705, WP_000368502.1, A15K_RS16710, A15K_RS16700, A15K_RS16690, WP_001538774.1, A15K_RS17490

Subsystem: Arginine and proline metabolism